Cardiolipin Biosynthesis CL(i-13:0/a-25:0/i-20:0/i-17:0) (SMP0056824, PW057745)

Organism: Homo sapiens
Category: Disease

Summary:
Cardiolipin (CL) is an important component of the inner mitochondrial membrane where it constitutes about 20% of the total lipid composition. It is essential for the optimal function of numerous enzymes that are involved in mitochondrial energy metabolism. (Wikipedia) Cardiolipin biosynthesis occurs mainly in the mitochondria, but there also exists an alternative synthesis route for CDP-diacylglycerol that takes place in the endoplasmic reticulum. This second route may supplement this pathway. All membrane-localized enzymes are coloured dark green in the image. First, dihydroxyacetone phosphate (or glycerone phosphate) from glycolysis is used by the cytosolic enzyme glycerol-3-phosphate dehydrogenase [NAD(+)] to synthesize sn-glycerol 3-phosphate. Second, the mitochondrial outer membrane enzyme glycerol-3-phosphate acyltransferase esterifies an acyl-group to the sn-1 position of sn-glycerol 3-phosphate to form 1-acyl-sn-glycerol 3-phosphate (lysophosphatidic acid or LPA). Third, the enzyme 1-acyl-sn-glycerol-3-phosphate acyltransferase converts LPA into phosphatidic acid (PA or 1,2-diacyl-sn-glycerol 3-phosphate) by esterifying an acyl-group to the sn-2 position of the glycerol backbone. PA is then transferred to the inner mitochondrial membrane to continue cardiolipin synthesis. Fourth, magnesium-dependent phosphatidate cytidylyltransferase catalyzes the conversion of PA into CDP-diacylglycerol. Fifth, CDP-diacylglycerol--glycerol-3-phosphate 3-phosphatidyltransferase synthesizes phosphatidylglycerophosphate (PGP). Sixth, phosphatidylglycerophosphatase and protein-tyrosine phosphatase dephosphorylates PGP to form phosphatidylglycerol (PG). Last, cardiolipin synthase catalyzes the synthesis of cardiolipin by transferring a phosphatidyl group from a second CDP-diacylglycerol to PG. It requires a divalent metal cation cofactor. Newly synthesized cardiolipins undergo remodeling, a process carried out by the enzyme tafazzin. A mutated tafazzin gene disrupts this post-synthetic remodeling and causes Barth syndrome (BTHS), an X-linked human disease (PMID: 16973164). BTHS patients seem to lack acyl specificity and consequently, many potential cardiolipin species can exist (PMID: 16226238).

Reactions and transport:
1. NADH + Dihydroxyacetone phosphate + Hydrogen Ion => NAD + Glycerol 3-phosphate; catalysed by Glycerol-3-phosphate dehydrogenase [NAD(+)], cytoplasmic (GPD1)
2. Isotridecanoyl-CoA + Glycerol 3-phosphate => Coenzyme A + LPA(i-13:0/0:0); catalysed by Glycerol-3-phosphate acyltransferase 1, mitochondrial (GPAM)
3. LPA(i-13:0/0:0) + Anteisopentacosanoyl-CoA => Coenzyme A + PA(i-13:0/a-25:0); catalysed by 1-acyl-sn-glycerol-3-phosphate acyltransferase epsilon (AGPAT5)
4. Cytidine triphosphate + PA(i-13:0/a-25:0) => CDP-DG(i-13:0/a-25:0) + Pyrophosphate; catalysed by Phosphatidate cytidylyltransferase 2 (CDS2); EC 2.7.7.41
5. CDP-DG(i-13:0/a-25:0) + Glycerol 3-phosphate => Cytidine monophosphate + PGP(i-13:0/a-25:0); catalysed by CDP-diacylglycerol--glycerol-3-phosphate 3-phosphatidyltransferase, mitochondrial (PGS1); EC 2.7.8.5
6. Water + PGP(i-13:0/a-25:0) => PG(i-13:0/a-25:0) + Phosphate; catalysed by Phosphatidylglycerophosphatase and protein-tyrosine phosphatase 1 (PTPMT1)
7. CDP-DG(i-20:0/i-17:0) + PG(i-13:0/a-25:0) => Cytidine monophosphate + CL(i-13:0/a-25:0/i-20:0/i-17:0); catalysed by Cardiolipin synthase (CRLS1)

Linked pathways:
Glycolysis via Dihydroxyacetone phosphate

Proteins:
Phosphatidate cytidylyltransferase 2 (CDS2, O95674); Cardiolipin synthase (CRLS1, Q9UJA2); CDP-diacylglycerol--glycerol-3-phosphate 3-phosphatidyltransferase, mitochondrial (PGS1, Q32NB8); Glycerol-3-phosphate acyltransferase 1, mitochondrial (GPAM, Q9HCL2); Glycerol-3-phosphate dehydrogenase [NAD(+)], cytoplasmic (GPD1, P21695); Phosphatidylglycerophosphatase and protein-tyrosine phosphatase 1 (PTPMT1, Q8WUK0); 1-acyl-sn-glycerol-3-phosphate acyltransferase epsilon (AGPAT5, Q9NUQ2)

Metabolites:
Anteisopentacosanoyl-CoA; CDP-DG(i-13:0/a-25:0); CDP-DG(i-20:0/i-17:0); CL(i-13:0/a-25:0/i-20:0/i-17:0); Coenzyme A; Cytidine monophosphate; Cytidine triphosphate; Dihydroxyacetone phosphate; Glycerol 3-phosphate; Hydrogen Ion; Isotridecanoyl-CoA; LPA(i-13:0/0:0); NAD; NADH; PA(i-13:0/a-25:0); PG(i-13:0/a-25:0); PGP(i-13:0/a-25:0); Phosphate; Pyrophosphate; Water

References:
PMID 16678169, PMID 21173190, PMID 22409430, PMID 18238778, PMID 16460752, PMID 24549054, PMID 7772607, PMID 14702039, PMID 17974005